Carotenoid biosynthesis in Nocardiopsis alba (strain ATCC BAA-2165 / BE74)
Subsystem of Path2Models BMID000000142465, a genome-scale metabolic model of Nocardiopsis alba (strain ATCC BAA-2165 / BE74). It holds 8 reactions and 2 genes.
The model assigns no subsystems; reactions are grouped by the KEGG pathway of their KEGG reaction, so a group may be only a fragment of its pathway. Arrows are two-way because the pipeline did not curate directions.

- neurosporene <=> beta-zeacarotene in the intracellular. carotenoid beta-end group lyase (decyclizing) (EC 5.5.1.-, 5.5.1.19), encoded by B005_0704.
- beta-zeacarotene <=> 7,8-Dihydro-beta-carotene in the intracellular. carotenoid beta-end group lyase (decyclizing) (EC 5.5.1.19), encoded by B005_0704.
- all-trans-beta-carotene <=> gamma-carotene in the intracellular. carotenoid beta-end group lyase (decyclizing) (EC 5.5.1.19), encoded by B005_0704.
- lycopene <=> gamma-carotene in the intracellular. carotenoid beta-end group lyase (decyclizing) (EC 5.5.1.19), encoded by B005_0704.
- delta-carotene <=> alpha-carotene in the intracellular. carotenoid beta-end group lyase (decyclizing) (EC 5.5.1.-, 5.5.1.19), encoded by B005_0704.
- 2 Geranylgeranyl diphosphate <=> diphosphate(3-) + (1R,2R,3R)-prephytoene diphosphate in the intracellular. Geranylgeranyl-diphosphate:geranylgeranyl-diphosphate geranylgeranyltransferase (EC 2.5.1.32, 2.5.1.99), encoded by B005_0710.
- diphosphate(3-) + 15-cis-phytoene <=> (1R,2R,3R)-prephytoene diphosphate in the intracellular. prephytoene diphosphate:geranylgeranyl-diphosphate geranylgeranyltransferase (EC 2.5.1.32), encoded by B005_0710.
- diphosphate(3-) + all-trans-phytoene <=> (1R,2R,3R)-prephytoene diphosphate in the intracellular. prephytoene diphosphate:geranylgeranyl-diphosphate geranylgeranyltransferase (EC 2.5.1.32, 2.5.1.99), encoded by B005_0710.

Genes: B005_0704, B005_0710